# Metabolic pathways - Primulina eburnea (part 4 of 12)
KEGG pathway pebu01100
Organism: Primulina eburnea (Eukaryotes > Plants > Eudicots > African violet family)
Genes are placed on KEGG's reference pathway by orthology. The organism may not use every step.

## Tryptophan biosynthesis, chorismate => tryptophan (module M00023, complete in this genome)
Step 1: Chorismate <=> Anthranilate. Chorismate + Ammonia <=> Anthranilate + Pyruvate + H2O (R00985, EC 4.1.3.27). Catalysed by anthranilate synthase component I: 140807465, 140810953, 140824843; anthranilate synthase component II: 140823352. Alternatively: Chorismate + L-Glutamine <=> Anthranilate + Pyruvate + L-Glutamate (R00986, EC 4.1.3.27). Catalysed by anthranilate synthase component I: 140807465, 140810953, 140824843; anthranilate synthase component II: 140823352.
Step 2: Anthranilate <=> N-(5-Phospho-D-ribosyl)anthranilate. N-(5-Phospho-D-ribosyl)anthranilate + Diphosphate <=> Anthranilate + 5-Phospho-alpha-D-ribose 1-diphosphate (R01073, EC 2.4.2.18). Catalysed by anthranilate phosphoribosyltransferase: 140804981, 140805677, 140806335, 140821614, 140822810.
Step 3: N-(5-Phospho-D-ribosyl)anthranilate <=> 1-(2-Carboxyphenylamino)-1-deoxy-D-ribulose 5-phosphate (R03509, EC 5.3.1.24). Catalysed by phosphoribosylanthranilate isomerase: 140819863.
Step 4: 1-(2-Carboxyphenylamino)-1-deoxy-D-ribulose 5-phosphate <=> Indoleglycerol phosphate. 1-(2-Carboxyphenylamino)-1-deoxy-D-ribulose 5-phosphate <=> Indoleglycerol phosphate + CO2 + H2O (R03508, EC 4.1.1.48). Catalysed by indole-3-glycerol phosphate synthase: 140841307.
Step 5: Indoleglycerol phosphate <=> L-Tryptophan. L-Serine + Indoleglycerol phosphate <=> L-Tryptophan + D-Glyceraldehyde 3-phosphate + H2O (R02722, EC 4.2.1.20). Catalysed by tryptophan synthase alpha chain: 140831609; tryptophan synthase beta chain: 140822695, 140830819, 140833960, 140837768; tryptophan synthase beta chain: 140838121.

## Ornithine biosynthesis, glutamate => ornithine (module M00028, complete in this genome)
Step 1: L-Glutamate <=> N-Acetyl-L-glutamate. Acetyl-CoA + L-Glutamate <=> CoA + N-Acetyl-L-glutamate (R00259, EC 2.3.1.1). Catalysed by glutamate N-acetyltransferase / amino-acid N-acetyltransferase: 140832454; amino-acid N-acetyltransferase: 140823607, 140838259, 140841628.
Step 2: N-Acetyl-L-glutamate <=> N-Acetyl-L-glutamate 5-phosphate. ATP + N-Acetyl-L-glutamate <=> ADP + N-Acetyl-L-glutamate 5-phosphate (R02649, EC 2.7.2.8). Catalysed by acetylglutamate kinase: 140841727.
Step 3: N-Acetyl-L-glutamate 5-phosphate <=> N-Acetyl-L-glutamate 5-semialdehyde. N-Acetyl-L-glutamate 5-semialdehyde + Orthophosphate + NADP+ <=> N-Acetyl-L-glutamate 5-phosphate + NADPH + H+ (R03443, EC 1.2.1.38). Catalysed by N-acetyl-gamma-glutamyl-phosphate reductase: 140810007.
Step 4: N-Acetyl-L-glutamate 5-semialdehyde <=> N-Acetylornithine. N-Acetylornithine + 2-Oxoglutarate <=> N-Acetyl-L-glutamate 5-semialdehyde + L-Glutamate (R02283, EC 2.6.1.11). Catalysed by acetylornithine aminotransferase: 140834970.
Step 5: N-Acetylornithine <=> L-Ornithine. N-Acetylornithine + H2O <=> Acetate + L-Ornithine (R00669, EC 3.5.1.14, 3.5.1.16). Catalysed by acetylornithine deacetylase: 140832174; aminoacylase: 140819017, 140831047. Alternatively: N-Acetylornithine + L-Glutamate <=> L-Ornithine + N-Acetyl-L-glutamate (R02282, EC 2.3.1.35). Catalysed by glutamate N-acetyltransferase / amino-acid N-acetyltransferase: 140832454.

## Pyrimidine degradation, uracil => beta-alanine, thymine => 3-aminoisobutanoate (module M00046, complete in this genome)
Step 1: Uracil <=> 5,6-Dihydrouracil. 5,6-Dihydrouracil + NADP+ <=> Uracil + NADPH + H+ (R00978, EC 1.3.1.2). Catalysed by dihydropyrimidine dehydrogenase (NADP+): 140803390, 140819828.
Step 2: 5,6-Dihydrouracil <=> 3-Ureidopropionate. 5,6-Dihydrouracil + H2O <=> 3-Ureidopropionate (R02269, EC 3.5.2.2). Catalysed by dihydropyrimidinase: 140821393.
Step 3: 3-Ureidopropionate <=> beta-Alanine. 3-Ureidopropionate + H2O <=> beta-Alanine + CO2 + Ammonia (R00905, EC 3.5.1.6). Catalysed by beta-ureidopropionase: 140818102.
Step 4: New starting compound: Thymine <=> (R)-5,6-Dihydrothymine. (R)-5,6-Dihydrothymine + NADP+ <=> Thymine + NADPH + H+ (R01415, EC 1.3.1.2). Catalysed by dihydropyrimidine dehydrogenase (NADP+): 140803390, 140819828.
Step 5: (R)-5,6-Dihydrothymine <=> (R)-3-Ureidoisobutyrate. (R)-5,6-Dihydrothymine + H2O <=> (R)-3-Ureidoisobutyrate (R03055, EC 3.5.2.2). Catalysed by dihydropyrimidinase: 140821393.
Step 6: (R)-3-Ureidoisobutyrate <=> (R)-3-Amino-2-methylpropanoate. (R)-3-Ureidoisobutyrate + H2O <=> (R)-3-Amino-2-methylpropanoate + CO2 + Ammonia (R04666, EC 3.5.1.6). Catalysed by beta-ureidopropionase: 140818102.

## Glyoxylate cycle (module M00012, complete in this genome)
Step 1: Acetyl-CoA + Oxaloacetate <=> Citrate. Reaction R00351 (140809425, 140811183, 140827262, 140836603, 140838200, 140838549), as in step 1 of module M00010.
Step 2: Citrate <=> cis-Aconitate. Reaction R01325 (140824361, 140836540, 140838450), as in step 2 of module M00010.
Step 3: cis-Aconitate <=> Isocitrate. Reaction R01900 (140824361, 140836540, 140838450), as in step 2 of module M00010.
Step 4: Isocitrate <=> Glyoxylate. Isocitrate <=> Succinate + Glyoxylate (R00479, EC 4.1.3.1). Catalysed by isocitrate/methylisocitrate lyase: 140836542, 140838456.
Step 5: Acetyl-CoA + Glyoxylate <=> (S)-Malate. (S)-Malate + CoA <=> Acetyl-CoA + H2O + Glyoxylate (R00472, EC 2.3.3.9). Catalysed by malate synthase: 140809549, 140813591.
Step 6: (S)-Malate <=> Oxaloacetate. (S)-Malate + NAD+ <=> Oxaloacetate + NADH + H+ (R00342, EC 1.1.1.37). Catalysed by malate dehydrogenase: 140813707, 140827849, 140829486, 140835187; malate dehydrogenase: 140805715, 140809764, 140812600, 140814316, 140820294, 140823624, 140837242, 140841911.

## C5 isoprenoid biosynthesis, mevalonate pathway (module M00095, complete in this genome)
Step 1: Acetyl-CoA <=> Acetoacetyl-CoA. Reaction R00238 (140809457, 140811542, 140813677, 140841552, 140812454, 140814428, 140830878), as in step 28 of module M00087.
Step 2: Acetoacetyl-CoA + Acetyl-CoA <=> (S)-3-Hydroxy-3-methylglutaryl-CoA. (S)-3-Hydroxy-3-methylglutaryl-CoA + CoA <=> Acetyl-CoA + H2O + Acetoacetyl-CoA (R01978, EC 2.3.3.10). Catalysed by hydroxymethylglutaryl-CoA synthase: 140828829, 140834591.
Step 3: (S)-3-Hydroxy-3-methylglutaryl-CoA <=> (R)-Mevalonate. Reaction R02082. No gene is listed for this step.
Step 4: (R)-Mevalonate <=> (R)-5-Phosphomevalonate. ATP + (R)-Mevalonate <=> ADP + (R)-5-Phosphomevalonate (R02245, EC 2.7.1.36). Catalysed by mevalonate kinase: 140813212, 140814661.
Step 5: (R)-5-Phosphomevalonate <=> (R)-5-Diphosphomevalonate. ATP + (R)-5-Phosphomevalonate <=> ADP + (R)-5-Diphosphomevalonate (R03245, EC 2.7.4.2). Catalysed by phosphomevalonate kinase: 140811926.
Step 6: (R)-5-Diphosphomevalonate <=> Isopentenyl diphosphate. ATP + (R)-5-Diphosphomevalonate <=> ADP + Orthophosphate + Isopentenyl diphosphate + CO2 (R01121, EC 4.1.1.33). Catalysed by diphosphomevalonate decarboxylase: 140807654, 140816905.
Step 7: Isopentenyl diphosphate <=> Dimethylallyl diphosphate. Reaction R01123 (140822794), as in step 8 of module M00096.

## C4-dicarboxylic acid cycle, NAD - malic enzyme type (module M00171, complete in this genome)
Step 1: Phosphoenolpyruvate <=> Oxaloacetate. Orthophosphate + Oxaloacetate <=> H2O + Phosphoenolpyruvate + CO2 (R00345, EC 4.1.1.31). Catalysed by phosphoenolpyruvate carboxylase: 140813243, 140813332, 140813620, 140814979, 140834223, 140836571.
Step 2: Oxaloacetate <=> L-Aspartate. L-Aspartate + 2-Oxoglutarate <=> Oxaloacetate + L-Glutamate (R00355, EC 2.6.1.1). Catalysed by aspartate aminotransferase, chloroplastic: 140824972; aspartate aminotransferase, cytoplasmic: 140811780, 140814081; aspartate aminotransferase, mitochondrial: 140838554.
Step 3: L-Aspartate <=> Oxaloacetate. Reaction R00355 (140824972, 140811780, 140814081, 140838554), as in step 2 of module M00171.
Step 4: Oxaloacetate <=> (S)-Malate. Reaction R00342 (140813707, 140827849, 140829486, 140835187, 140805715, 140809764, 140812600, 140814316, 140820294, 140823624, 140837242, 140841911), as in step 6 of module M00012.
Step 5: (S)-Malate <=> Pyruvate. (S)-Malate + NAD+ <=> Pyruvate + CO2 + NADH + H+ (R00214, EC 1.1.1.39). Catalysed by malate dehydrogenase (decarboxylating): 140813185, 140813492, 140813863.
Step 6: Pyruvate <=> L-Alanine. L-Alanine + 2-Oxoglutarate <=> Pyruvate + L-Glutamate (R00258, EC 2.6.1.2). Catalysed by alanine transaminase: 140841207; glutamate--glyoxylate aminotransferase: 140807211, 140816242.
Step 7: L-Alanine <=> Pyruvate. Reaction R00258 (140841207, 140807211, 140816242), as in step 6 of module M00171.
Step 8: Pyruvate <=> Phosphoenolpyruvate. ATP + Pyruvate + Orthophosphate <=> AMP + Phosphoenolpyruvate + Diphosphate (R00206, EC 2.7.9.1). Catalysed by pyruvate, orthophosphate dikinase: 140833888.

## Pyrimidine deoxyribonucleotide biosynthesis, UDP => dTTP (module M00938, complete in this genome)
Step 1: UDP <=> dUDP. Reaction R02018 (140837037, 140804694, 140822248, 140826551), as in step 7 of module M00053.
Step 2: dUDP <=> dUTP. Reaction R02331 (140807976, 140821729, 140826671, 140829300), as in step 8 of module M00053.
Step 3: dUTP <=> dUMP. dUTP + H2O <=> dUMP + Diphosphate (R02100, EC 3.6.1.23). Catalysed by dUTP diphosphatase: 140807502.
Step 4: dUMP <=> dTMP. dUMP + 5,10-Methylenetetrahydrofolate <=> Dihydrofolate + dTMP (R02101, EC 2.1.1.45). Catalysed by dihydrofolate reductase / thymidylate synthase: 140819764.
Step 5: dTMP <=> dTDP. ATP + dTMP <=> ADP + dTDP (R02094, EC 2.7.4.9). Catalysed by dTMP kinase: 140823468.
Step 6: dTDP <=> dTTP. ATP + dTDP <=> ADP + dTTP (R02093, EC 2.7.4.6). Catalysed by nucleoside-diphosphate kinase: 140807976, 140821729, 140826671, 140829300.

## Thiamine biosynthesis, plants, AIR (+ NAD+) => TMP/thiamine/TPP (module M00897, complete in this genome)
Step 1: Glycine + NAD+ <=> ADP-5-ethyl-4-methylthiazole-2-carboxylate. NAD+ + Glycine + [Protein]-L-cysteine <=> ADP-5-ethyl-4-methylthiazole-2-carboxylate + Nicotinamide + [Protein]-dehydroalanine + 3 H2O (R10685, EC 2.4.2.60). Catalysed by cysteine-dependent adenosine diphosphate thiazole synthase: 140814328, 140829044, 140834790.
Step 2: ADP-5-ethyl-4-methylthiazole-2-carboxylate <=> 2-(2-Carboxy-4-methylthiazol-5-yl)ethyl phosphate. Reaction R10711. No gene is listed for this step.
Step 3: New starting compound: Aminoimidazole ribotide <=> 4-Amino-2-methyl-5-(phosphooxymethyl)pyrimidine. Aminoimidazole ribotide + S-Adenosyl-L-methionine <=> 4-Amino-2-methyl-5-(phosphooxymethyl)pyrimidine + 5'-Deoxyadenosine + L-Methionine + Formate + CO (R03472, EC 4.1.99.17). Catalysed by phosphomethylpyrimidine synthase: 140830720.
Step 4: 4-Amino-2-methyl-5-(phosphooxymethyl)pyrimidine <=> 4-Amino-5-hydroxymethyl-2-methylpyrimidine diphosphate. ATP + 4-Amino-2-methyl-5-(phosphooxymethyl)pyrimidine <=> ADP + 4-Amino-5-hydroxymethyl-2-methylpyrimidine diphosphate (R04509, EC 2.7.4.7). Catalysed by hydroxymethylpyrimidine kinase / phosphomethylpyrimidine kinase / thiamine-phosphate diphosphorylase: 140829712.
Step 5: 4-Amino-5-hydroxymethyl-2-methylpyrimidine diphosphate + 2-(2-Carboxy-4-methylthiazol-5-yl)ethyl phosphate <=> Thiamin monophosphate. 4-Amino-5-hydroxymethyl-2-methylpyrimidine diphosphate + 2-(2-Carboxy-4-methylthiazol-5-yl)ethyl phosphate <=> Thiamin monophosphate + Diphosphate + CO2 (R10712, EC 2.5.1.3). Catalysed by hydroxymethylpyrimidine kinase / phosphomethylpyrimidine kinase / thiamine-phosphate diphosphorylase: 140829712.
Step 6: Thiamin monophosphate <=> Thiamine. Thiamin monophosphate + H2O <=> Thiamine + Orthophosphate (R02135, EC 3.1.3.100). Catalysed by ribosome biogenesis GTPase / thiamine phosphate phosphatase: 140821913; thiamine phosphate phosphatase / amino-HMP aminohydrolase: 140823529, 140840241.
Step 7: Thiamine <=> Thiamin diphosphate. ATP + Thiamine <=> AMP + Thiamin diphosphate (R00619, EC 2.7.6.2). Catalysed by thiamine pyrophosphokinase: 140823334.

## Guanine ribonucleotide biosynthesis, IMP => GDP,GTP (module M00050, complete in this genome)
Step 1: IMP <=> Xanthosine 5'-phosphate. IMP + NAD+ + H2O <=> Xanthosine 5'-phosphate + NADH + H+ (R01130, EC 1.1.1.205). Catalysed by IMP dehydrogenase: 140836855.
Step 2: Xanthosine 5'-phosphate <=> GMP. ATP + Xanthosine 5'-phosphate + Ammonia <=> AMP + Diphosphate + GMP (R01230, EC 6.3.5.2). Catalysed by GMP synthase (glutamine-hydrolysing): 140814614. Alternatively: ATP + Xanthosine 5'-phosphate + L-Glutamine + H2O <=> AMP + Diphosphate + GMP + L-Glutamate (R01231, EC 6.3.5.2). Catalysed by GMP synthase (glutamine-hydrolysing): 140814614.
Step 3: GMP <=> GDP. ATP + GMP <=> ADP + GDP (R00332, EC 2.7.4.8). Catalysed by guanylate kinase: 140830713, 140833894, 140833900, 140839530, 140842824.
Step 4: GDP <=> GTP. ATP + GDP <=> ADP + GTP (R00330, EC 2.7.4.6). Catalysed by nucleoside-diphosphate kinase: 140807976, 140821729, 140826671, 140829300.

## Pyrimidine ribonucleotide biosynthesis, UMP => UDP/UTP,CDP/CTP (module M00052, complete in this genome)
Step 1: UMP <=> UDP. ATP + UMP <=> ADP + UDP (R00158, EC 2.7.4.14, 2.7.4.22). Catalysed by uridylate kinase: 140821683, 140826391; UMP-CMP kinase: 140825651, 140826682, 140841087, 140842638.
Step 2: UDP <=> UTP. ATP + UDP <=> ADP + UTP (R00156, EC 2.7.4.6). Catalysed by nucleoside-diphosphate kinase: 140807976, 140821729, 140826671, 140829300.
Step 3: UTP <=> CTP. ATP + UTP + Ammonia <=> ADP + Orthophosphate + CTP (R00571, EC 6.3.4.2). Catalysed by CTP synthase: 140836647, 140838610, 140840100, 140842311. Alternatively: ATP + UTP + L-Glutamine + H2O <=> ADP + Orthophosphate + CTP + L-Glutamate (R00573, EC 6.3.4.2). Catalysed by CTP synthase: 140836647, 140838610, 140840100, 140842311.
Step 4: CTP <=> CDP. ATP + CDP <=> ADP + CTP (R00570, EC 2.7.4.6). Catalysed by nucleoside-diphosphate kinase: 140807976, 140821729, 140826671, 140829300.

## Flavanone biosynthesis, phenylalanine => naringenin (module M00137, complete in this genome)
Step 1: L-Phenylalanine <=> trans-Cinnamate. Reaction R00697 (140804257, 140817669, 140823229, 140839823, 140842558), as in step 1 of module M00039.
Step 2: trans-Cinnamate <=> 4-Coumarate. Reaction R02253 (140809577, 140809637, 140810931, 140810932, 140823100, 140835996), as in step 2 of module M00039.
Step 3: 4-Coumarate <=> p-Coumaroyl-CoA. Reaction R01616 (140803355, 140803409, 140804851, 140809639, 140815922, 140819893, 140823159, 140825376, 140829268, 140834984), as in step 4 of module M00039.
Step 4: p-Coumaroyl-CoA <=> Naringenin chalcone. p-Coumaroyl-CoA + 3 Malonyl-CoA <=> Naringenin chalcone + 4 CoA + 3 CO2 (R01613, EC 2.3.1.74). Catalysed by chalcone synthase: 140812708, 140814889, 140827816.
Step 5: Naringenin chalcone <=> Naringenin. Naringenin <=> Naringenin chalcone (R02446, EC 5.5.1.6). Catalysed by chalcone isomerase: 140804565, 140840462.

## Tyrosine degradation, tyrosine => homogentisate (module M00044, complete in this genome)
Step 1: L-Tyrosine <=> 3-(4-Hydroxyphenyl)pyruvate. L-Tyrosine + 2-Oxoglutarate <=> 3-(4-Hydroxyphenyl)pyruvate + L-Glutamate (R00734, EC 2.6.1.1, 2.6.1.5, 2.6.1.9). Catalysed by aspartate aminotransferase, chloroplastic: 140824972; tyrosine aminotransferase: 140812349, 140812548, 140814685, 140815079, 140833394; histidinol-phosphate aminotransferase: 140814029; aspartate aminotransferase, cytoplasmic: 140811780, 140814081; aspartate aminotransferase, mitochondrial: 140838554; bifunctional aspartate aminotransferase and glutamate/aspartate-prephenate aminotransferase: 140836991.
Step 2: 3-(4-Hydroxyphenyl)pyruvate <=> Homogentisate. 3-(4-Hydroxyphenyl)pyruvate + Oxygen <=> Homogentisate + CO2 (R02521, EC 1.13.11.27). Catalysed by 4-hydroxyphenylpyruvate dioxygenase: 140841645.
Step 3: Homogentisate <=> 4-Maleylacetoacetate. Homogentisate + Oxygen <=> 4-Maleylacetoacetate (R02519, EC 1.13.11.5). Catalysed by homogentisate 1,2-dioxygenase: 140822759.
Step 4: 4-Maleylacetoacetate <=> 4-Fumarylacetoacetate (R03181, EC 5.2.1.2). Catalysed by maleylacetoacetate isomerase: 140809079, 140809383.
Step 5: 4-Fumarylacetoacetate <=> Acetoacetate + Fumarate. Acetoacetate + Fumarate <=> 4-Fumarylacetoacetate + H2O (R01364, EC 3.7.1.2). Catalysed by fumarylacetoacetase: 140812534, 140814647.

## NAD biosynthesis, aspartate => quinolinate => NAD (module M00115, complete in this genome)
Step 1: L-Aspartate <=> Iminoaspartate. L-Aspartate + Oxygen <=> Iminoaspartate + Hydrogen peroxide (R00481, EC 1.4.3.16). Catalysed by L-aspartate oxidase: 140806317, 140821580, 140830537.
Step 2: Iminoaspartate <=> Quinolinate. Quinolinate + 2 H2O + Orthophosphate <=> Iminoaspartate + Glycerone phosphate (R04292, EC 2.5.1.72). Catalysed by quinolinate synthase: 140830340, 140835068.
Step 3: Quinolinate <=> Nicotinate D-ribonucleotide. Nicotinate D-ribonucleotide + Diphosphate + CO2 <=> Quinolinate + 5-Phospho-alpha-D-ribose 1-diphosphate (R03348, EC 2.4.2.19). Catalysed by nicotinate-nucleotide pyrophosphorylase (carboxylating): 140808337, 140834299.
Step 4: Nicotinate D-ribonucleotide <=> Deamino-NAD+. ATP + Nicotinate D-ribonucleotide <=> Diphosphate + Deamino-NAD+ (R03005, EC 2.7.7.1, 2.7.7.18). Catalysed by nicotinamide mononucleotide adenylyltransferase: 140819265.
Step 5: Deamino-NAD+ <=> NAD+. ATP + Deamino-NAD+ + L-Glutamine + H2O <=> AMP + Diphosphate + NAD+ + L-Glutamate (R00257, EC 6.3.5.1). Catalysed by NAD+ synthase (glutamine-hydrolysing): 140807206.

## Coenzyme A biosynthesis, pantothenate => CoA (module M00120, complete in this genome)
Step 1: Pantothenate <=> D-4'-Phosphopantothenate. ATP + Pantothenate <=> ADP + D-4'-Phosphopantothenate (R03018, EC 2.7.1.33). Catalysed by type II pantothenate kinase: 140802937, 140808686.
Step 2: D-4'-Phosphopantothenate <=> (R)-4'-Phosphopantothenoyl-L-cysteine. ATP + D-4'-Phosphopantothenate + L-Cysteine <=> AMP + Diphosphate + (R)-4'-Phosphopantothenoyl-L-cysteine (R04230, EC 6.3.2.51). Catalysed by phosphopantothenate---cysteine ligase (ATP): 140832417.
Step 3: (R)-4'-Phosphopantothenoyl-L-cysteine <=> Pantetheine 4'-phosphate. (R)-4'-Phosphopantothenoyl-L-cysteine <=> Pantetheine 4'-phosphate + CO2 (R03269, EC 4.1.1.36). Catalysed by phosphopantothenoylcysteine decarboxylase: 140803821, 140820425, 140839951.
Step 4: Pantetheine 4'-phosphate <=> Dephospho-CoA. ATP + Pantetheine 4'-phosphate <=> Diphosphate + Dephospho-CoA (R03035, EC 2.7.7.3). Catalysed by pantetheine-phosphate adenylyltransferase: 140811534, 140824806.
Step 5: Dephospho-CoA <=> CoA. ATP + Dephospho-CoA <=> ADP + CoA (R00130, EC 2.7.1.24). Catalysed by dephospho-CoA kinase: 140830430, 140833753.

## Biotin biosynthesis, pimeloyl-ACP/CoA => biotin (module M00123, complete in this genome)
Step 1: Pimeloyl-[acyl-carrier protein] <=> 8-Amino-7-oxononanoate. Pimeloyl-[acyl-carrier protein] + L-Alanine <=> 8-Amino-7-oxononanoate + Acyl-carrier protein + CO2 (R10124, EC 2.3.1.47). Catalysed by 8-amino-7-oxononanoate synthase: 140825469.
Step 2: New starting compound: Pimeloyl-CoA <=> 8-Amino-7-oxononanoate. Pimeloyl-CoA + L-Alanine <=> 8-Amino-7-oxononanoate + CoA + CO2 (R03210, EC 2.3.1.47). Catalysed by 8-amino-7-oxononanoate synthase: 140825469.
Step 3: 8-Amino-7-oxononanoate <=> 7,8-Diaminononanoate. S-Adenosyl-L-methionine + 8-Amino-7-oxononanoate <=> S-Adenosyl-4-methylthio-2-oxobutanoate + 7,8-Diaminononanoate (R03231, EC 2.6.1.62). Catalysed by bifunctional dethiobiotin synthetase / spermidine---8-amino-7-oxononanoate transaminase: 140818341.
Step 4: 7,8-Diaminononanoate <=> Dethiobiotin. ATP + 7,8-Diaminononanoate + CO2 <=> ADP + Orthophosphate + Dethiobiotin (R03182, EC 6.3.3.3). Catalysed by bifunctional dethiobiotin synthetase / spermidine---8-amino-7-oxononanoate transaminase: 140818341.
Step 5: Dethiobiotin <=> Biotin. Dethiobiotin + Sulfur donor + 2 S-Adenosyl-L-methionine + 2 e- + 2 H+ <=> Biotin + 2 L-Methionine + 2 5'-Deoxyadenosine (R01078, EC 2.8.1.6). Catalysed by biotin synthase: 140827679.

## Sphingosine biosynthesis (module M00099, complete in this genome)
Step 1: Palmitoyl-CoA <=> 3-Dehydrosphinganine. Palmitoyl-CoA + L-Serine <=> 3-Dehydrosphinganine + CoA + CO2 (R01281, EC 2.3.1.50). Catalysed by serine palmitoyltransferase: 140805805, 140811679, 140815387, 140822879.
Step 2: 3-Dehydrosphinganine <=> Sphinganine. Sphinganine + NADP+ <=> 3-Dehydrosphinganine + NADPH + H+ (R02978, EC 1.1.1.102). Catalysed by 3-dehydrosphinganine reductase: 140830706, 140833830.
Step 3: Sphinganine <=> Dihydroceramide. Acyl-CoA + Sphinganine <=> CoA + Dihydroceramide (R06517, EC 2.3.1.291, 2.3.1.297). Catalysed by very-long-chain ceramide synthase: 140807737, 140830572, 140833942; ceramide synthase: 140813246, 140841878.
Step 4: Dihydroceramide <=> N-Acylsphingosine. Dihydroceramide + 2 Ferrocytochrome b5 + Oxygen + 2 H+ <=> N-Acylsphingosine + 2 Ferricytochrome b5 + 2 H2O (R06519, EC 1.14.19.17). Catalysed by sphingolipid 4-desaturase/C4-monooxygenase: 140836767, 140838778.
Step 5: N-Acylsphingosine <=> Sphingosine. N-Acylsphingosine + H2O <=> Fatty acid + Sphingosine (R01494, EC 3.5.1.23). Catalysed by neutral ceramidase: 140809063, 140828565, 140832615, 140834000.

## N-glycan precursor trimming (module M00073, complete in this genome)
Step 1: (Glc)3 (GlcNAc)2 (Man)9 (Asn)1 <=> (Glc)2 (GlcNAc)2 (Man)9 (Asn)1. H2O + G00009 <=> beta-D-Glucose + G00171 (R05979, EC 3.2.1.106). Catalysed by mannosyl-oligosaccharide glucosidase: 140807057.
Step 2: (Glc)2 (GlcNAc)2 (Man)9 (Asn)1 <=> (Glc)1 (GlcNAc)2 (Man)9 (Asn)1. H2O + G00171 <=> D-Glucose + G00010 (R05980, EC 3.2.1.207). Catalysed by mannosyl-oligosaccharide alpha-1,3-glucosidase: 140806010, 140807400.
Step 3: (Glc)1 (GlcNAc)2 (Man)9 (Asn)1 <=> (GlcNAc)2 (Man)9 (Asn)1. H2O + G00010 <=> D-Glucose + G00011 (R05981, EC 3.2.1.207). Catalysed by mannosyl-oligosaccharide alpha-1,3-glucosidase: 140806010, 140807400.
Step 4: (GlcNAc)2 (Man)9 (Asn)1 <=> (GlcNAc)2 (Man)8 (Asn)1. H2O + G00011 <=> D-Mannose + G10694 (R06722, EC 3.2.1.209). Catalysed by endoplasmic reticulum Man9GlcNAc2 1,2-alpha-mannosidase: 140836719.
Step 5: (GlcNAc)2 (Man)8 (Asn)1 <=> (GlcNAc)2 (Man)5 (Asn)1. G10694 + 3 H2O <=> G00012 + 3 D-Mannose (R12479, EC 3.2.1.113). Catalysed by mannosyl-oligosaccharide alpha-1,2-mannosidase: 140823942.

## Glycogen biosynthesis, glucose-1P => glycogen/starch (module M00854, complete in this genome)
Step 1: D-Glucose 1-phosphate <=> UDP-glucose. UTP + D-Glucose 1-phosphate <=> Diphosphate + UDP-glucose (R00289, EC 2.7.7.64, 2.7.7.9). Catalysed by UTP--glucose-1-phosphate uridylyltransferase: 140836480, 140838382, 140841413; UDP-sugar pyrophosphorylase: 140808038, 140816404, 140819662; UTP---glucose-1-phosphate uridylyltransferase: 140804960.
Step 2: UDP-glucose <=> Amylose. UDP-glucose + Amylose <=> UDP + Amylose (R00292, EC 2.4.1.242). Catalysed by granule-bound starch synthase: 140825238, 140832148.
Step 3: From the substrate of step 1: D-Glucose 1-phosphate <=> ADP-glucose. ATP + D-Glucose 1-phosphate <=> Diphosphate + ADP-glucose (R00948, EC 2.7.7.27). Catalysed by glucose-1-phosphate adenylyltransferase: 140806920, 140809405, 140812648, 140816888, 140819593, 140823783, 140828995, 140830707, 140834739, 140841851.
Step 4: ADP-glucose <=> Amylose. ADP-glucose + Amylose <=> ADP + Amylose (R02421, EC 2.4.1.21, 2.4.1.242). Catalysed by starch synthase: 140811642, 140816633, 140825489, 140836278, 140836725, 140838700, 140842144; granule-bound starch synthase: 140825238, 140832148.
Step 5: Amylose <=> Starch (R02110, EC 2.4.1.18). Catalysed by 1,4-alpha-glucan branching enzyme: 140817409, 140826096, 140832837, 140836929.

## Molybdenum cofactor biosynthesis, GTP => molybdenum cofactor (module M00880, complete in this genome)
Step 1: GTP <=> (8S)-3',8-Cyclo-7,8-dihydroguanosine 5'-triphosphate. GTP + S-Adenosyl-L-methionine + Reduced acceptor <=> (8S)-3',8-Cyclo-7,8-dihydroguanosine 5'-triphosphate + 5'-Deoxyadenosine + L-Methionine + Acceptor (R09394, EC 4.1.99.22). Catalysed by GTP 3',8-cyclase: 140821712, 140826692.
Step 2: (8S)-3',8-Cyclo-7,8-dihydroguanosine 5'-triphosphate <=> Precursor Z. (8S)-3',8-Cyclo-7,8-dihydroguanosine 5'-triphosphate + H2O <=> Precursor Z + Diphosphate (R11372, EC 4.6.1.17). Catalysed by cyclic pyranopterin monophosphate synthase: 140809351.
Step 3: Precursor Z <=> Molybdopterin. Precursor Z + 2 Thiocarboxy-[sulfur-carrier protein] <=> Molybdopterin + 2 Sulfur-carrier protein (R09395, EC 2.8.1.12). Catalysed by molybdopterin synthase catalytic subunit: 140842354.
Step 4: Molybdopterin <=> Adenylated molybdopterin. ATP + Molybdopterin <=> Diphosphate + Adenylated molybdopterin (R09726, EC 2.7.7.75). Catalysed by gephyrin: 140834110.
Step 5: Adenylated molybdopterin <=> Molybdoenzyme molybdenum cofactor. Adenylated molybdopterin + Molybdate <=> Molybdoenzyme molybdenum cofactor + AMP + H2O (R09735, EC 2.10.1.1). Catalysed by gephyrin: 140834110.

## Adenine ribonucleotide biosynthesis, IMP => ADP,ATP (module M00049, complete in this genome)
Step 1: IMP <=> N6-(1,2-Dicarboxyethyl)-AMP. GTP + IMP + L-Aspartate <=> GDP + Orthophosphate + N6-(1,2-Dicarboxyethyl)-AMP (R01135, EC 6.3.4.4). Catalysed by adenylosuccinate synthase: 140839537, 140839549, 140842822.
Step 2: N6-(1,2-Dicarboxyethyl)-AMP <=> AMP. N6-(1,2-Dicarboxyethyl)-AMP <=> Fumarate + AMP (R01083, EC 4.3.2.2). Catalysed by adenylosuccinate lyase: 140828827.
Step 3: AMP <=> ADP. ATP + AMP <=> 2 ADP (R00127, EC 2.7.4.3). Catalysed by adenylate kinase: 140803356, 140807795, 140814016, 140820017, 140823611, 140823614, 140825066, 140825388, 140825580, 140832468; adenylate kinase: 140839980.
Step 4: ADP <=> ATP. ATP + NDP <=> ADP + Nucleoside triphosphate (R00331, EC 2.7.4.6). Catalysed by nucleoside-diphosphate kinase: 140807976, 140821729, 140826671, 140829300.

## C1-unit interconversion, prokaryotes (module M00140, complete in this genome)
Step 1: Tetrahydrofolate <=> 5,10-Methylenetetrahydrofolate. Reaction R00945 (140806094, 140807175, 140811717, 140816663, 140827529, 140829438, 140832795, 140835145, 140841970, 140841982), as in step 6 of module M00532.
Step 2: 5,10-Methylenetetrahydrofolate <=> 5,10-Methenyltetrahydrofolate. 5,10-Methylenetetrahydrofolate + NADP+ <=> 5,10-Methenyltetrahydrofolate + NADPH (R01220, EC 1.5.1.5). Catalysed by methylenetetrahydrofolate dehydrogenase (NADP+) / methenyltetrahydrofolate cyclohydrolase: 140810124, 140810199, 140832235.
Step 3: 5,10-Methenyltetrahydrofolate <=> 10-Formyltetrahydrofolate. 5,10-Methenyltetrahydrofolate + H2O <=> 10-Formyltetrahydrofolate + H+ (R01655, EC 3.5.4.9). Catalysed by methylenetetrahydrofolate dehydrogenase (NADP+) / methenyltetrahydrofolate cyclohydrolase: 140810124, 140810199, 140832235.
Step 4: 10-Formyltetrahydrofolate <=> Tetrahydrofolate. Tetrahydrofolate + Formate + ATP <=> ADP + Orthophosphate + 10-Formyltetrahydrofolate (R00943, EC 6.3.4.3). Catalysed by formate--tetrahydrofolate ligase: 140840263.

## Abscisic acid biosynthesis, plants, 9'-cis-neoxanthin/9-cis-violaxanthin => abscisic acid (module M00372, complete in this genome)
Step 1: 9'-cis-Neoxanthin <=> Xanthoxin. 9'-cis-Neoxanthin + Oxygen <=> Xanthoxin + C25-Allenic-apo-aldehyde (R06952, EC 1.13.11.51). Catalysed by 9-cis-epoxycarotenoid dioxygenase: 140812223, 140814644, 140815318, 140821260, 140822361, 140825109, 140828542, 140831139, 140833584, 140834494, 140834496, 140836585, 140838512, 140838523.
Step 2: New starting compound: 9-cis-Violaxanthin <=> Xanthoxin. 9-cis-Violaxanthin + Oxygen <=> Xanthoxin + C25-Epoxy-apo-aldehyde (R06953, EC 1.13.11.51). Catalysed by 9-cis-epoxycarotenoid dioxygenase: 140812223, 140814644, 140815318, 140821260, 140822361, 140825109, 140828542, 140831139, 140833584, 140834494, 140834496, 140836585, 140838512, 140838523.
Step 3: Xanthoxin <=> Abscisic aldehyde. Xanthoxin + NAD+ <=> Abscisic aldehyde + NADH + H+ (R06954, EC 1.1.1.288). Catalysed by xanthoxin dehydrogenase: 140823385.
Step 4: Abscisic aldehyde <=> Abscisate. Abscisic aldehyde + H2O + Oxygen <=> Abscisate + Hydrogen peroxide (R06957, EC 1.2.3.14). Catalysed by abscisic-aldehyde oxidase: 140823212.

## C4-dicarboxylic acid cycle, NADP - malic enzyme type (module M00172, complete in this genome)
Step 1: Phosphoenolpyruvate <=> Oxaloacetate. Reaction R00345 (140813243, 140813332, 140813620, 140814979, 140834223, 140836571), as in step 1 of module M00171.
Step 2: Oxaloacetate <=> (S)-Malate. (S)-Malate + NADP+ <=> Oxaloacetate + NADPH + H+ (R00343, EC 1.1.1.82). Catalysed by malate dehydrogenase (NADP+): 140806014, 140820575.
Step 3: (S)-Malate <=> Pyruvate + CO2. (S)-Malate + NADP+ <=> Pyruvate + CO2 + NADPH + H+ (R00216, EC 1.1.1.40). Catalysed by malate dehydrogenase (oxaloacetate-decarboxylating)(NADP+): 140814324, 140821271, 140821506, 140825439, 140829215, 140832308.
Step 4: Pyruvate <=> Phosphoenolpyruvate. Reaction R00206 (140833888), as in step 8 of module M00171.

## Glycine cleavage system (module M00621, complete in this genome)
Step 1: Glycine + Lipoylprotein <=> [Protein]-S8-aminomethyldihydrolipoyllysine + CO2 (R03425, EC 1.4.4.2). Catalysed by glycine cleavage system P protein (glycine dehydrogenase): 140825014, 140831950.
Step 2: [Protein]-S8-aminomethyldihydrolipoyllysine + Tetrahydrofolate <=> Dihydrolipoylprotein + 5,10-Methylenetetrahydrofolate + Ammonia (R04125, EC 2.1.2.10). Catalysed by glycine cleavage system T protein (aminomethyltransferase): 140829029, 140834775.
Step 3: Dihydrolipoylprotein <=> Lipoylprotein. Dihydrolipoylprotein + NAD+ <=> Lipoylprotein + NADH + H+ (R03815, EC 1.8.1.4). Catalysed by dihydrolipoyl dehydrogenase: 140813347, 140827525, 140832898.
Step 4: From the substrate of step 2: Glycine + Tetrahydrofolate <=> Ammonia + 5,10-Methylenetetrahydrofolate. Reaction R01221 (140825014, 140831950, 140813347, 140827525, 140832898, 140829029, 140834775, 140818714, 140819815, 140827050), as in step 10 of module M00532.

## Leucine biosynthesis, 2-oxoisovalerate => 2-oxoisocaproate (module M00432, complete in this genome)
Step 1: 3-Methyl-2-oxobutanoic acid + Acetyl-CoA <=> alpha-Isopropylmalate. alpha-Isopropylmalate + CoA <=> Acetyl-CoA + 3-Methyl-2-oxobutanoic acid + H2O (R01213, EC 2.3.3.13). Catalysed by 2-isopropylmalate synthase: 140820270, 140835112.
Step 2: alpha-Isopropylmalate => (2R,3S)-3-Isopropylmalate. alpha-Isopropylmalate <=> 2-Isopropylmaleate + H2O (R03968, EC 4.2.1.33). Catalysed by 3-isopropylmalate/(R)-2-methylmalate dehydratase large subunit: 140811680; 3-isopropylmalate/(R)-2-methylmalate dehydratase small subunit: 140825284. Then: (2R,3S)-3-Isopropylmalate <=> 2-Isopropylmaleate + H2O (R04001, EC 4.2.1.33). Catalysed by 3-isopropylmalate/(R)-2-methylmalate dehydratase large subunit: 140811680; 3-isopropylmalate/(R)-2-methylmalate dehydratase small subunit: 140825284.
Step 3: (2R,3S)-3-Isopropylmalate <=> 4-Methyl-2-oxopentanoate. (2R,3S)-3-Isopropylmalate + NAD+ <=> (2S)-2-Isopropyl-3-oxosuccinate + NADH + H+ (R04426, EC 1.1.1.85). Catalysed by 3-isopropylmalate dehydrogenase: 140805434. Then: 4-Methyl-2-oxopentanoate + CO2 <=> (2S)-2-Isopropyl-3-oxosuccinate (R01652). Non-enzymatic.

## Fatty acid biosynthesis, initiation (module M00082, complete in this genome)
Step 1: Acetyl-CoA <=> Malonyl-CoA. ATP + Acetyl-CoA + HCO3- <=> ADP + Orthophosphate + Malonyl-CoA (R00742, EC 6.4.1.2). Catalysed by acetyl-CoA carboxylase, biotin carboxylase subunit: 140816246; acetyl-CoA carboxylase carboxyl transferase subunit beta: accD (34730790); acetyl-CoA carboxylase biotin carboxyl carrier protein: 140803285, 140804678, 140823037, 140824569; acetyl-CoA carboxylase / biotin carboxylase 1: 140827549, 140832817, 140842491.
Step 2: Malonyl-CoA <=> Malonyl-[acyl-carrier protein]. Malonyl-CoA + Acyl-carrier protein <=> CoA + Malonyl-[acyl-carrier protein] (R01626, EC 2.3.1.39). Catalysed by [acyl-carrier-protein] S-malonyltransferase: 140830915, 140833990.
Step 3: From the substrate of step 1: Acetyl-CoA <=> Acetyl-[acyl-carrier protein]. Reaction R01624. No gene is listed for this step.
Step 4: Acetyl-[acyl-carrier protein] + Malonyl-[acyl-carrier protein] <=> Acetoacetyl-[acp]. Reaction R04355 (140803594, 140804187, 140804272, 140811961, 140815322, 140816509, 140825130, 140829118, 140832053), as in step 1 of module M00083.
Alternative to steps 3-4: Acetyl-CoA + Malonyl-[acyl-carrier protein] <=> Acetoacetyl-[acp]. Acetyl-CoA + Malonyl-[acyl-carrier protein] <=> Acetoacetyl-[acp] + CoA + CO2 (R10707, EC 2.3.1.180). Catalysed by 3-oxoacyl-[acyl-carrier-protein] synthase III: 140803003, 140839409.

## Triacylglycerol biosynthesis (module M00089, complete in this genome)
Step 1: sn-Glycerol 3-phosphate <=> 1-Acyl-sn-glycerol 3-phosphate. sn-Glycerol 3-phosphate + Acyl-CoA <=> 1-Acyl-sn-glycerol 3-phosphate + CoA (R00851, EC 2.3.1.15). Catalysed by glycerol-3-phosphate O-acyltransferase: 140812498; glycerol-3-phosphate O-acyltransferase 3/4: 140812263, 140813912; glycerol-3-phosphate acyltransferase: 140804540, 140808362, 140811718, 140813579, 140813944, 140818118, 140826208.
Step 2: 1-Acyl-sn-glycerol 3-phosphate <=> Phosphatidate. Phosphatidate + CoA <=> 1-Acyl-sn-glycerol 3-phosphate + Acyl-CoA (R02241, EC 2.3.1.51). Catalysed by 1-acyl-sn-glycerol-3-phosphate acyltransferase: 140819615; lysocardiolipin and lysophospholipid acyltransferase: 140819570, 140827575, 140837293; lysophospholipid acyltransferase: 140825192, 140832103; lysophosphatidic acid acyltransferase / lysophosphatidylinositol acyltransferase: 140810918, 140825316, 140832222; TAG lipase / steryl ester hydrolase / phospholipase A2 / LPA acyltransferase: 140802880, 140825331, 140832236.
Step 3: Phosphatidate <=> 1,2-Diacyl-sn-glycerol. Phosphatidate + H2O <=> 1,2-Diacyl-sn-glycerol + Orthophosphate (R02239, EC 3.1.3.4). Catalysed by phosphatidate phosphatase LPIN: 140817762, 140826166.
Step 4: 1,2-Diacyl-sn-glycerol <=> Triacylglycerol. Triacylglycerol + CoA <=> 1,2-Diacyl-sn-glycerol + Acyl-CoA (R02251, EC 2.3.1.20). Catalysed by diacylglycerol O-acyltransferase 1: 140839259, 140839654; diacylglycerol O-acyltransferase 2, plant: 140805828, 140814641; diacylglycerol O-acyltransferase 3, plant: 140825466, 140832329; diacylglycerol/phytol O-acyltransferase: 140811801, 140816378, 140828822, 140834582, 140839363.

## Lipoic acid biosynthesis, plants and bacteria, octanoyl-ACP => dihydrolipoyl-E2/H (module M00881, complete in this genome)
Step 1: Octanoyl-[acp] <=> [Lipoyl-carrier protein E2]-N6-octanoyl-L-lysine. Octanoyl-[acp] + Lipoyl-carrier protein E2 <=> [Lipoyl-carrier protein E2]-N6-octanoyl-L-lysine + Acyl-carrier protein (R12427, EC 2.3.1.181). Catalysed by lipoyl(octanoyl) transferase: 140835494.
